Drug metabolism - cytochrome P450 in Gardnerella vaginalis JCP8108
Subsystem of 1261066.4 (emmamglass/bacterialvaginosis_interactions), a genome-scale metabolic model of Gardnerella vaginalis JCP8108. It holds 4 reactions and 2 genes.
The model file names no subsystems; reactions are grouped by the subsystem or pathway that their identifiers have in BiGG, VMH, KEGG or MetaCyc, so a group may be only a fragment of its pathway.
Identifiers like abs:AZOBR_p1130155 are KEGG genes, often of other species, which seem to stand in for this genome's matching genes.

1. 4-Glutathionyl Cyclophosphamide Hydrolase, EC 2.5.1.18
   Aldophosphamide + GSH <=> 4-Glutathionyl cyclophosphamide + H2O  (cytosol)
   Genes: abs:AZOBR_p1130155

2. 2-phenyl-1,3-propanediol monocarbamate:NAD+ oxidoreductase, EC 1.1.1.1
   2-Phenyl-1,3-propanediol monocarbamate + NAD <=> 3-Carbamoyl-2-phenylpropionaldehyde + NADH + H+  (cytosol)
   Genes: gvg:HMPREF0421_20841

3. 4-hydroxy-5-phenyltetrahydro-1,3-oxazin-2-one:NAD+ oxidoreductase, EC 1.1.1.1
   4-Hydroxy-5-phenyltetrahydro-1,3-oxazin-2-one + NAD => 5-Phenyl-1,3-oxazinane-2,4-dione + NADH + H+  (cytosol)
   Genes: gvg:HMPREF0421_20841

4. alcophosphamide:NAD+ oxidoreductase, EC 1.1.1.1
   NADH + H+ + Aldophosphamide <=> Alcophosphamide + NAD  (cytosol)
   Genes: gvg:HMPREF0421_20841

Genes: abs:AZOBR_p1130155, gvg:HMPREF0421_20841